(5Z)-dodecenoate biosynthesis II in Citrobacter portucalensis
Subsystem of Citrobacter_portucalensis_Metacyc (JunGeng/Microbiota-D3), a genome-scale metabolic model of Citrobacter portucalensis. It holds 5 reactions and 5 genes.

reaction | equation | compartment | EC | gene rule | PMID
trans-2-decenoyl-ACP isomerase;(2E)-dec-2-enoyl-[acp] isomerase;trans-2-decenoyl-[acyl-carrier-protein] isomerase;trans-2-decenoyl-[acyl-carrier protein] isomerase | O-(S-2E-decenoylpantetheine-4'-phosphoryl)-L-serine residue <=> Cis-delta-3-decenoyl-ACPs | system | 5.3.3.14 | fabA [WP_003035875.1] | -
(5Z)-3-oxo-dodec-5-enoyl-[acp] synthase;beta-keto-cis-Delta5-dodecenoyl-[acp] synthase | Cis-delta-3-decenoyl-ACPs + Malonyl-acyl-carrierprotein- + H+ => Acyl carrier protein + CO2 + O-[S-3-oxo-(5Z-dodecenoylpantetheine)-4'-phosphoryl]-L-serine residue | system | 2.3.1.179, 2.3.1.41 | WP_046670107.1 | 11566998
3-oxo-cis-Delta5-dodecenoyl-[acp] reductase | NADPH + H+ + O-[S-3-oxo-(5Z-dodecenoylpantetheine)-4'-phosphoryl]-L-serine residue => NADP+ + O-[S-(3R)-hydroxy-(5Z)-dodecenoylpantetheine-4'-phosphoryl]-L-serine residue | system | 1.1.1.100 | fabG [WP_003036255.1] | -
3-hydroxy cis Delta5-dodecenoyl-[acp] dehydratase | O-[S-(3R)-hydroxy-(5Z)-dodecenoylpantetheine-4'-phosphoryl]-L-serine residue => O-[S-(2E,5Z-dodecadienoylpantetheine)-4'-phosphoryl]-L-serine residue + H2O | system | 4.2.1.59 | fabZ [WP_003018528.1] | -
cis-Delta5-dodecenoyl-[acp]:NAD+ oxidoreductase | NADH + H+ + O-[S-(2E,5Z-dodecadienoylpantetheine)-4'-phosphoryl]-L-serine residue => Cis-Delta5-dodecenoyl-ACPs + NAD+ | system | 1.3.1.9 | WP_079934108.1 | -